One subsystem of AGORA2 Escherichia coli H30, a genome-scale metabolic model of Escherichia coli H30, version 2.01: 8 reactions and 10 genes.

reaction | equation | compartment | EC | gene rule | PMID
2-Dehydro-3-deoxy-L-arabinonate hydro-lyase | 2-Dehydro-3-deoxy-L-pentonate -> 2,5-Dioxopentanoate + H2O | cytosol | 4.2.1.43 | ECH30_RS0125530 or WP_000169624.1 or ECH30_RS0125420 or WP_000048190.1 | -
L-ascorbate 6-phosphate lactonase | L-ascorbate-6-phosphate + H2O -> 3-keto-L-gulonate-6-phosphate + H+ | cytosol | 3.1.1.- | ECH30_RS0113295 | -
galactarate dehydratase | D-Galactarate -> 5-Dehydro-4-deoxy-D-glucarate + H2O | cytosol | 4.2.1.42 | ECH30_RS0119355 | -
5-dehydro-4-deoxyglucarate aldolase | 5-Dehydro-4-deoxy-D-glucarate -> 2-Hydroxy-3-oxopropanoate + Pyruvate | cytosol | 4.1.2.20 | ECH30_RS0119365 | -
2-dehydro-3-deoxyglucarate aldolase (EC 4.1.2.20) | 2-Hydroxy-3-oxopropanoate + Pyruvate <-> 2-Dehydro-3-deoxy-D-glucarate | cytosol | 4.1.2.20 | ECH30_RS0119365 | -
glucarate dehydratase | D-glucarate(2-) -> 5-Dehydro-4-deoxy-D-glucarate + H2O | cytosol | 4.2.1.40 | WP_000098255.1 or ECH30_RS0121130 | -
D-glucarate hydro-lyase | D-glucarate(2-) -> 2-Dehydro-3-deoxy-D-glucarate + H2O | cytosol | 4.2.1.40 | ECH30_RS0121130 or WP_000098255.1 | -
L-Gulono-1,4-lactone lactonohydrolase | L-gulono-1,4-lactone + H2O <-> L-gulonate + H+ | cytosol | - | WP_000635546.1 | -

Subsystem: Ascorbate and aldarate metabolism